One subsystem of Path2Models BMID000000142466, a genome-scale metabolic model of Staphylococcus aureus (strain 04-02981): 17 reactions and 14 genes.
The model assigns no subsystems; reactions are grouped by the KEGG pathway of their KEGG reaction, so a group may be only a fragment of its pathway. Arrows are two-way because the pipeline did not curate directions.

- H(+) + UDP-N-acetylmuramoyl-L-alanyl-D-glutamyl-6-carboxy-L-lysyl-D-alanyl-D-alanine + ADP + phosphate ⇌ UDP-N-acetylmuramoyl-L-alanyl-D-gamma-glutamyl-meso-2,6-diaminoheptanedioate(4-) + ATP + D-alanyl-D-alanine in the intracellular. UDP-N-acetylmuramoyl-L-alanyl-D-glutamyl-meso-2,6-diaminoheptanedioate:D-alanyl-D-alanine ligase(ADP-forming) (EC 6.3.2.10, 6.3.2.15), encoded by SA2981_2023.
- H(+) + D-alanyl-D-alanine + ADP + phosphate ⇌ 2 D-alanine zwitterion + ATP in the intracellular. D-alanine:D-alanine ligase (ADP-forming) (EC 6.3.2.4), encoded by SA2981_2024.
- H(+) + ADP + UDP-N-acetyl-alpha-D-muramoyl-L-alanyl-gamma-D-glutamyl-L-lysyl-D-alanyl-D-alanine + phosphate ⇌ ATP + D-alanyl-D-alanine + UDP-N-acetylmuramoyl-L-alanyl-D-gamma-glutamyl-L-lysine(3-) in the intracellular. UDP-N-acetylmuramoyl-L-alanyl-D-glutamyl-L-lysine:alanyl-D-alanine ligase (ADP-forming) (EC 6.3.2.10), encoded by SA2981_2023.
- H(+) + ADP + UDP-N-acetylmuramoyl-L-alanyl-D-gamma-glutamyl-L-lysine(3-) + phosphate ⇌ ATP + L-lysinium(1+) + UDP-N-acetylmuramoyl-L-alanyl-D-glutamate(4-) in the intracellular. UDP-N-acetylmuramoyl-L-alanyl-D-glutamate:L-lysine gamma-ligase (ADP-forming) (EC 6.3.2.7), encoded by SA2981_0972.
- H(+) + ADP + phosphate + UDP-N-acetylmuramoyl-L-alanyl-D-glutamate(4-) ⇌ UDP-N-acetylmuramoyl-L-alaninate(3-) + ATP + D-glutamate in the intracellular. UDP-N-acetylmuramoyl-L-alanine:D-glutamate ligase(ADP-forming) (EC 6.3.2.9), encoded by SA2981_1141.
- H(+) + UDP-N-acetylmuramoyl-L-alaninate(3-) + ADP + phosphate ⇌ ATP + L-alanine zwitterion + UDP-N-acetyl-alpha-D-muramate in the intracellular. UDP-N-acetylmuramate:L-alanine ligase (ADP-forming) (EC 6.3.2.8), encoded by SA2981_1698.
- H(+) + NADH(2-) + UDP-N-acetyl-3-O-(1-carboxylatovinyl)-alpha-D-glucosamine ⇌ UDP-N-acetyl-alpha-D-muramate + NAD(+) in the intracellular. UDP-N-acetylmuramate:NADP+ oxidoreductase (EC 1.1.1.158), encoded by SA2981_0716.
- H(+) + UDP-N-acetyl-3-O-(1-carboxylatovinyl)-alpha-D-glucosamine + NADPH ⇌ NADP(+) + UDP-N-acetyl-alpha-D-muramate in the intracellular. UDP-N-acetylmuramate:NADP+ oxidoreductase (EC 1.1.1.158), encoded by SA2981_0716.
- H2O + Undecaprenyl diphosphate ⇌ H(+) + ditrans,octacis-undecaprenyl phosphate + phosphate in the intracellular. undecaprenyl-diphosphate phosphohydrolase (EC 3.6.1.27), encoded by SA2981_0660.
- undecaprenyldiphosphonato-N-acetylmuramoyl-L-alanyl-D-gamma-glutamyl-L-lysyl-D-alanyl-D-alanine + UMP(2-) ⇌ UDP-N-acetyl-alpha-D-muramoyl-L-alanyl-gamma-D-glutamyl-L-lysyl-D-alanyl-D-alanine + ditrans,octacis-undecaprenyl phosphate in the intracellular. UDPMurAc(oyl-L-Ala-D-gamma-Glu-L-Lys-D-Ala-D-Ala):undecaprenyl-phosphate phospho-N-acetylmuramoyl-pentapeptide-transferase (EC 2.7.8.13), encoded by SA2981_1140.
- UDP-N-acetylmuramoyl-L-alanyl-D-glutamyl-6-carboxy-L-lysyl-D-alanyl-D-alanine + ditrans,octacis-undecaprenyl phosphate ⇌ N-acetylmuramoyl-L-alanyl-D-glutamyl-meso-2,6-diaminopimelyl-D-alanyl-D-alanine-diphosphoundecaprenol + UMP(2-) in the intracellular. UDP-N-acetylmuramoyl-L-alanyl-gamma-D-glutamyl-meso-2,6-diaminopimeloyl-D-alanyl-D-alanine:undecaprenyl-phosphate phospho-N-acetylmuramoyl-pentapeptide-transferase (EC 2.7.8.13), encoded by SA2981_1140.
- H(+) + N-acetylmuramoyl-L-alanyl-D-glutamyl-meso-2,6-diaminopimelyl-D-alanyl-D-alanine-diphosphoundecaprenyl-N-acetylglucosamine + UDP ⇌ N-acetylmuramoyl-L-alanyl-D-glutamyl-meso-2,6-diaminopimelyl-D-alanyl-D-alanine-diphosphoundecaprenol + UDP-N-acetyl-alpha-D-glucosamine(2-) in the intracellular. UDP-N-acetyl-D-glucosamine:undecaprenyl-diphospho-N-acetylmuramoyl-L-alanyl-gamma-D-glutamyl-meso-2,6-diaminopimeloyl-D-alanyl-D-alanine 4-beta-N-acetylglucosaminlytransferase (EC 2.4.1.227), encoded by SA2981_1372.
- UDP-N-acetyl-alpha-D-glucosamine(2-) + phosphoenolpyruvate ⇌ UDP-N-acetyl-3-O-(1-carboxylatovinyl)-alpha-D-glucosamine + phosphate in the intracellular. Phosphoenolpyruvate:UDP-N-acetyl-D-glucosamine 1-carboxyvinyl-transferase (EC 2.5.1.7), encoded by SA2981_2040 or SA2981_2064.
- H(+) + undecaprenyldiphosphonato-N-acetyl-(N-acetylglucosaminyl)muramoyl-L-alanyl-gamma-D-glutamyl-L-lysyl-D-alanyl-D-alanine + UDP ⇌ undecaprenyldiphosphonato-N-acetylmuramoyl-L-alanyl-D-gamma-glutamyl-L-lysyl-D-alanyl-D-alanine + UDP-N-acetyl-alpha-D-glucosamine(2-) in the intracellular. UDP-N-acetyl-D-glucosamine:N-acetyl-alpha-D-muramyl(oyl-L-Ala-gamma-D-Glu-L-Lys-D-Ala-D-Ala)-diphosphoundecaprenol 4-beta-N-acetylglucosaminlytransferase (EC 2.4.1.227), encoded by SA2981_1372.
- undecaprenyldiphospho-N-acetyl-(N-acetylglucosaminyl)muramoyl-L-alanyl-D-isoglutaminyl-L-lysyl-D-alanyl-D-alanine + glycyl-tRNA(Gly) ⇌ undecaprenyldiphospho-N-acetyl-(N-acetylglucosaminyl)muramoyl-L-alanyl-D-isoglutaminyl-(glycyl)-L-lysyl-D-alanyl-D-alanine + tRNA(Gly) in the intracellular. glycyl-tRNA:undecaprenyl-diphospho-N-acetylmuramoyl-(N-acetylglucosamine)-L-alanyl-D-isoglutaminyl-L-lysyl-D-alanyl-D-alanine N6-glycyltransferase (EC 2.3.2.16), encoded by SA2981_2200.
- undecaprenyldiphospho-N-acetyl-(N-acetylglucosaminyl)muramoyl-L-alanyl-D-isoglutaminyl-(glycyl)-L-lysyl-D-alanyl-D-alanine + 2 glycyl-tRNA(Gly) ⇌ undecaprenyldiphospho-N-acetyl-(N-acetylglucosaminyl)muramoyl-L-alanyl-D-isoglutaminyl-(glycyl)3-L-lysyl-D-alanyl-D-alanine + 2 tRNA(Gly) in the intracellular. glycyl-tRNA:undecaprenyl-diphospho-N-acetylmuramoyl-(N-acetylglucosamine)-L-alanyl-D-isoglutaminyl-L-lysyl-(glycyl)-D-alanyl-D-alanine glycyltransferase (EC 2.3.2.17), encoded by SA2981_1328.
- undecaprenyldiphospho-N-acetyl-(N-acetylglucosaminyl)muramoyl-L-alanyl-D-isoglutaminyl-(glycyl)3-L-lysyl-D-alanyl-D-alanine + 2 glycyl-tRNA(Gly) ⇌ undecaprenyldiphospho-N-acetyl-(N-acetylglucosaminyl)muramoyl-L-alanyl-D-isoglutaminyl-(glycyl)5-L-lysyl-D-alanyl-D-alanine + 2 tRNA(Gly) in the intracellular. glycyl-tRNA:undecaprenyl-diphospho-N-acetylmuramoyl-(N-acetylglucosamine)-L-alanyl-D-isoglutaminyl-L-lysyl-(glycyl)3-D-alanyl-D-alanine glycyltransferase (EC 2.3.2.18), encoded by SA2981_1329.

Genes: SA2981_2023, SA2981_1698, SA2981_1141, SA2981_2024, SA2981_2040, SA2981_2064, SA2981_0716, SA2981_0660, SA2981_1372, SA2981_1140, SA2981_0972, SA2981_2200, SA2981_1328, SA2981_1329

Subsystem: Peptidoglycan biosynthesis